Monobactam biosynthesis - Campylobacter jejuni subsp. jejuni 00-2544
KEGG pathway cjen00261
Organism: Campylobacter jejuni subsp. jejuni 00-2544 (Prokaryotes > Bacteria > Campylobacterota > Campylobacter)
Derived from the reference map by orthology, which does not show that the pathway is active here.
Class: Metabolism > Biosynthesis of other secondary metabolites

[Reactions]
  L-Aspartate => 4-Phospho-L-aspartate. ATP + L-Aspartate <=> ADP + 4-Phospho-L-aspartate (R00480, EC 2.7.2.4). Catalysed by aspartate kinase: N755_00615.
  Sulfate => Adenylyl sulfate. ATP + Sulfate <=> Diphosphate + Adenylyl sulfate (R00529, EC 2.7.7.4). Catalysed by sulfate adenylyltransferase: N755_01632.
  Pyruvate + L-Aspartate 4-semialdehyde => (2S,4S)-4-Hydroxy-2,3,4,5-tetrahydrodipicolinate. L-Aspartate 4-semialdehyde + Pyruvate <=> (2S,4S)-4-Hydroxy-2,3,4,5-tetrahydrodipicolinate + H2O (R10147, EC 4.3.3.7). Catalysed by 4-hydroxy-tetrahydrodipicolinate synthase: N755_00826.
  (2S,4S)-4-Hydroxy-2,3,4,5-tetrahydrodipicolinate => 2,3,4,5-Tetrahydrodipicolinate. 2,3,4,5-Tetrahydrodipicolinate + NAD+ + H2O <=> (2S,4S)-4-Hydroxy-2,3,4,5-tetrahydrodipicolinate + NADH + H+ (R04198, EC 1.17.1.8). Catalysed by 4-hydroxy-tetrahydrodipicolinate reductase: N755_00240.
  (2S,4S)-4-Hydroxy-2,3,4,5-tetrahydrodipicolinate => 2,3,4,5-Tetrahydrodipicolinate. 2,3,4,5-Tetrahydrodipicolinate + NADP+ + H2O <=> (2S,4S)-4-Hydroxy-2,3,4,5-tetrahydrodipicolinate + NADPH + H+ (R04199, EC 1.17.1.8). Catalysed by 4-hydroxy-tetrahydrodipicolinate reductase: N755_00240.

[Other genes on the map]
  N755_01029: aspartate-semialdehyde dehydrogenase [K00133; EC 1.2.1.11]
